One subsystem of bg11-EX_photon_e478.046-treatment_6h_39Context_Model (extrevaro/e-merlin), a genome-scale metabolic model of an organism or community that the file does not name: 13 reactions and 7 genes.
The model file names no subsystems; reactions are grouped by the subsystem or pathway that their identifiers have in BiGG, VMH, KEGG or MetaCyc, so a group may be only a fragment of its pathway.

reaction | equation | compartment | EC | gene rule | PMID
Geranylgeranyl-diphosphate geranylgeranyl-diphosphate geranylgeranyltransferase | 2 Geranylgeranyl diphosphate C20H33O7P2 => Diphosphate + Prephytoene diphosphate | cytosol | 2.5.1.32, 2.5.1.99 | SGL_RS08445 | -
Prephytoene diphosphate geranylgeranyl-diphosphategeranylgeranyltransferase | Prephytoene diphosphate => Diphosphate + All-trans-Phytoene | cytosol | - | SGL_RS08445 | -
Phytoene dehydrogenase(2) | Nicotinamide adenine dinucleotide phosphate + All-trans-Phytoene => H+ + Nicotinamide adenine dinucleotide phosphate - reduced + All-trans-Phytofluene | cytosol | - | SGL_RS08440 | -
Phytofluene dehydrogenase | Nicotinamide adenine dinucleotide + All-trans-Phytofluene => H+ + Nicotinamide adenine dinucleotide - reduced + Zeta-Carotene | cytosol | - | SGL_RS08440 | -
Zeta-carotene desaturase | H+ + Nicotinamide adenine dinucleotide phosphate - reduced + O2 + Zeta-Carotene => 2 H2O + Nicotinamide adenine dinucleotide phosphate + Neurosporene | cytosol | - | SGL_RS11330 and SGL_RS16540 | -
Zeta-carotene desaturase(2) | H+ + Nicotinamide adenine dinucleotide phosphate - reduced + O2 + Neurosporene => 2 H2O + Nicotinamide adenine dinucleotide phosphate + Lycopene | cytosol | - | SGL_RS11330 and SGL_RS16540 | -
Lycopene cyclase | Lycopene => Gamma-Carotene | cytosol | 5.5.1.19 | SGL_RS12160 | -
Gamma carotene bcyclase | Gamma-Carotene => Beta-Carotene | cytosol | 5.5.1.19 | SGL_RS12160 | -
Beta-carotene hydroxylase | H+ + Nicotinamide adenine dinucleotide phosphate - reduced + O2 + Beta-Carotene => H2O + Nicotinamide adenine dinucleotide phosphate + Beta-Cryptoxanthin | cytosol | - | SGL_RS06460 | -
Beta-carotene hydroxylase | H+ + Nicotinamide adenine dinucleotide phosphate - reduced + O2 + Beta-Cryptoxanthin => H2O + Nicotinamide adenine dinucleotide phosphate + Zeaxanthin | cytosol | - | SGL_RS06460 | -
Beta-carotene ketolase | O2 + Beta-Carotene => H2O + Echinenone | cytosol | 1.13.99, 1.14.99 | SGL_RS15345 | -
Phytofluene dehydrogenase(2) | Nicotinamide adenine dinucleotide phosphate + All-trans-Phytofluene => H+ + Nicotinamide adenine dinucleotide phosphate - reduced + Zeta-Carotene | cytosol | - | SGL_RS08440 | -
Phytoene dehydrogenase | Nicotinamide adenine dinucleotide + All-trans-Phytoene => H+ + Nicotinamide adenine dinucleotide - reduced + All-trans-Phytofluene | cytosol | - | SGL_RS08440 | -

Subsystem: Carotenoid biosynthesis